Pathway: 2-Oxocarboxylic acid metabolism - Ligilactobacillus acidipiscis
KEGG pathway laca01210
Organism: Ligilactobacillus acidipiscis (Prokaryotes > Bacteria > Bacilli > Ligilactobacillus)
Derived from the reference map by orthology, which does not show that the pathway is active here.
Class: Pathway map

[Reactions]
- Pyruvate => (S)-2-Acetolactate. (S)-2-Acetolactate + CO2 <=> 2 Pyruvate (R00226, EC 2.2.1.6). Catalysed by acetolactate synthase I/II/III large subunit: LAC1533_0714.
- 3-Methyl-2-oxobutanoic acid <=> L-Valine. L-Valine + 2-Oxoglutarate <=> 3-Methyl-2-oxobutanoic acid + L-Glutamate (R01214, EC 2.6.1.42). Catalysed by branched-chain amino acid aminotransferase: LAC1533_0283.
- 2-Oxobutanoate => (S)-2-Aceto-2-hydroxybutanoate. Pyruvate + 2-Oxobutanoate <=> (S)-2-Aceto-2-hydroxybutanoate + CO2 (R08648, EC 2.2.1.6). Catalysed by acetolactate synthase I/II/III large subunit: LAC1533_0714.
- (S)-3-Methyl-2-oxopentanoic acid <=> L-Isoleucine. L-Isoleucine + 2-Oxoglutarate <=> (S)-3-Methyl-2-oxopentanoic acid + L-Glutamate (R02199, EC 2.6.1.42). Catalysed by branched-chain amino acid aminotransferase: LAC1533_0283.
- L-Aspartate => 4-Phospho-L-aspartate. ATP + L-Aspartate <=> ADP + 4-Phospho-L-aspartate (R00480, EC 2.7.2.4). Catalysed by aspartate kinase: LAC1533_0279.
- 4-Phospho-L-aspartate => L-Aspartate 4-semialdehyde. L-Aspartate 4-semialdehyde + Orthophosphate + NADP+ <=> 4-Phospho-L-aspartate + NADPH + H+ (R02291, EC 1.2.1.11). Catalysed by aspartate-semialdehyde dehydrogenase: LAC1533_1336.
- 2-Oxoglutarate => Succinyl-CoA. 2-Oxoglutarate + CoA + NAD+ <=> Succinyl-CoA + CO2 + NADH + H+ (R08549, EC 1.2.1.105). Catalysed by dihydrolipoyl dehydrogenase: LAC1533_2371.
- 2-Oxoadipate => Glutaryl-CoA. 2-Oxoadipate + CoA + NAD+ <=> Glutaryl-CoA + CO2 + NADH + H+ (R01933, EC 1.2.1.-). Catalysed by dihydrolipoyl dehydrogenase: LAC1533_2371.
- 2-Oxoadipate <=> L-2-Aminoadipate. L-2-Aminoadipate + 2-Oxoglutarate <=> 2-Oxoadipate + L-Glutamate (R01939, EC 2.6.1.39). Catalysed by 2-aminoadipate transaminase: LAC1533_0687.
- Pyruvate => Acetyl-CoA. Pyruvate + CoA + NAD+ <=> Acetyl-CoA + CO2 + NADH + H+ (R00209, EC 1.2.1.104). Catalysed by pyruvate dehydrogenase E1 component subunit alpha: LAC1533_2368; pyruvate dehydrogenase E1 component subunit beta: LAC1533_2369; dihydrolipoyl dehydrogenase: LAC1533_2371; pyruvate dehydrogenase E2 component (dihydrolipoyllysine-residue acetyltransferase): LAC1533_2370.
- (S)-2-Acetolactate => (R)-Acetoin. (S)-2-Acetolactate <=> (R)-Acetoin + CO2 (R02948, EC 4.1.1.5). Catalysed by acetolactate decarboxylase: LAC1533_0715.
- 3-Methyl-2-oxobutanoic acid => 2-Methylpropanoyl-CoA. 3-Methyl-2-oxobutanoic acid + CoA + NAD+ <=> 2-Methylpropanoyl-CoA + CO2 + NADH + H+ (R01210, EC 1.2.1.25). Catalysed by dihydrolipoyl dehydrogenase: LAC1533_2371.
- 2-Oxobutanoate <=> (S)-2-Aminobutanoate. (S)-2-Aminobutanoate + 2-Oxoglutarate <=> 2-Oxobutanoate + L-Glutamate (R10991, EC 2.6.1.42). Catalysed by branched-chain amino acid aminotransferase: LAC1533_0283.
- (S)-3-Methyl-2-oxopentanoic acid => (S)-2-Methylbutanoyl-CoA. (S)-3-Methyl-2-oxopentanoic acid + CoA + NAD+ <=> (S)-2-Methylbutanoyl-CoA + CO2 + NADH + H+ (R03171, EC 1.2.1.25). Catalysed by dihydrolipoyl dehydrogenase: LAC1533_2371.
- 4-Methyl-2-oxopentanoate <=> L-Leucine. L-Leucine + 2-Oxoglutarate <=> 4-Methyl-2-oxopentanoate + L-Glutamate (R01090, EC 2.6.1.42). Catalysed by branched-chain amino acid aminotransferase: LAC1533_0283.
- 4-Methyl-2-oxopentanoate => 3-Methylbutanoyl-CoA. 4-Methyl-2-oxopentanoate + CoA + NAD+ <=> 3-Methylbutanoyl-CoA + CO2 + NADH + H+ (R01651, EC 1.2.1.25). Catalysed by dihydrolipoyl dehydrogenase: LAC1533_2371.
- L-Alanine <=> Pyruvate. L-Alanine + Glyoxylate <=> Pyruvate + Glycine (R00369, EC 2.6.1.-). Catalysed by 2-aminoadipate transaminase: LAC1533_0687.
- Links 2-Oxo-5-methylthiopentanoic acid and Homomethionine. 2-Oxo-5-methylthiopentanoic acid + L-Amino acid <=> Homomethionine + 2-Oxo acid (R08622, EC 2.6.1.-). Catalysed by branched-chain amino acid aminotransferase: LAC1533_0283.
- Links 2-Oxo-6-methylthiohexanoic acid and Dihomomethionine. 2-Oxo-6-methylthiohexanoic acid + L-Amino acid <=> Dihomomethionine + 2-Oxo acid (R08626, EC 2.6.1.-). Catalysed by branched-chain amino acid aminotransferase: LAC1533_0283.

[Modules complete in this genome]
- Pyruvate oxidation, pyruvate => acetyl-CoA (M00307)
